Arachidonic acid metabolism in an organism that the file does not name
Subsystem of eciSM966 (ecModels, model), a genome-scale metabolic model of an organism that the file does not name. It holds 8 reactions and 4 genes.

1. (5Z,13E)-(15S)-9alpha,11alpha,15-trihydroxyprosta-5,13-dienoate:NADP+ 9-oxidoreductase;, EC 1.1.1.184, 1.1.1.189
   NADP(+) + prostaglandin F2alpha → H+ + NADPH + prostaglandin E2  (cytoplasm)
   Genes: SOU1 [KLMA_10783]

2. (5Z,13E)-(15S)-9alpha,11alpha,15-trihydroxyprosta-5,13-dienoate:NADP+ 9-oxidoreductase;, EC 1.1.1.184, 1.1.1.189
   NADP(+) + prostaglandin F2alpha → H+ + NADPH + prostaglandin E2  (mitochondrion)
   Genes: SOU1 [KLMA_10783]

3. Glutathione: 15-HPETE oxidoreductase, EC 1.11.1.9
   15(S)-HPETE + 2 glutathione → (15S)-15-hydroxy-5,8,11-cis-13-trans-eicosatetraenoate + glutathione disulfide + H2O  (cytoplasm)
   Genes: GPX2 [KLMA_10673] or HYR1 [KLMA_20407]

4. Glutathione: 5-HPETE oxidoreductase, EC 1.11.1.9
   5(S)-HPETE + 2 glutathione → 5(S)-HETE + glutathione disulfide + H2O  (cytoplasm)
   Genes: GPX2 [KLMA_10673] or HYR1 [KLMA_20407]

5. (7E,9E,11Z,14Z)-(5S,6S)-5,6-Epoxyicosa-7,9,11,14-tetraenoate hydrolase (No1)
   H2O + leukotriene A4 + 8.3417e-09 prot_W0TGH6 → leukotriene B4  (cytoplasm)
   Genes: KLMA_80149

6. (7E,9E,11Z,14Z)-(5S,6S)-5,6-Epoxyicosa-7,9,11,14-tetraenoate hydrolase (reversible) (No1)
   leukotriene B4 + 8.3417e-09 prot_W0TGH6 → H2O + leukotriene A4  (cytoplasm)
   Genes: KLMA_80149

7. (7E,9E,11Z,14Z)-(5S,6S)-5,6-Epoxyicosa-7,9,11,14-tetraenoate hydrolase (No1)
   H2O [mitochondrion] + leukotriene A4 [mitochondrion] + 8.3417e-09 prot_W0TGH6 [cytoplasm] → leukotriene B4 [mitochondrion]
   Genes: KLMA_80149

8. (7E,9E,11Z,14Z)-(5S,6S)-5,6-Epoxyicosa-7,9,11,14-tetraenoate hydrolase (reversible) (No1)
   leukotriene B4 [mitochondrion] + 8.3417e-09 prot_W0TGH6 [cytoplasm] → H2O [mitochondrion] + leukotriene A4 [mitochondrion]
   Genes: KLMA_80149

Genes: SOU1, GPX2, HYR1, KLMA_80149